Organism: Homo sapiens
Category: Metabolic

Summary
A triglyceride (TG, triacylglycerol, TAG, or triacylglyceride) is an ester derived from glycerol and three fatty acids. Triglycerides are the main constituents of body fat in humans and other animals, as well as vegetable fat. They are also present in the blood to enable the bidirectional transference of adipose fat and blood glucose from the liver, and are a major component of human skin oils. (Wikipedia) De novo biosynthesis of triglycerides is also known as the phosphatidic acid pathway, and it is mainly associated with the liver and adipose tissue. All membrane-localized enzymes are coloured dark green in the image. First, dihydroxyacetone phosphate (or glycerone phosphate) from glycolysis is used by the cytosolic enzyme glycerol-3-phosphate dehydrogenase [NAD(+)] to synthesize sn-glycerol 3-phosphate. Second, the mitochondrial outer membrane enzyme glycerol-3-phosphate acyltransferase esterifies an acyl-group to the sn-1 position of sn-glycerol 3-phosphate to form 1-acyl-sn-glycerol 3-phosphate (lysophosphatidic acid or LPA). The next three steps are localized to the endoplasmic reticulum membrane. The enzyme 1-acyl-sn-glycerol-3-phosphate acyltransferase converts LPA into phosphatidic acid (1,2-diacyl-sn-glycerol 3-phosphate) by esterifying an acyl-group to the sn-2 position of the glycerol backbone. Next, magnesium-dependent phosphatidate phosphatase catalyzes the conversion of phosphatidic acid into diacylglycerol. Last, the enzyme diacylglycerol O-acyltransferase synthesizes triacylglycerol from diacylglycerol and a fatty acyl-CoA.

Reactions
1. NADH + Dihydroxyacetone phosphate + Hydrogen Ion => NAD + Glycerol 3-phosphate; catalysed by Glycerol-3-phosphate dehydrogenase [NAD(+)], cytoplasmic (GPD1)
2. Octanoyl-CoA + Glycerol 3-phosphate => Coenzyme A + LPA(8:0/0:0); catalysed by Glycerol-3-phosphate acyltransferase 1, mitochondrial (GPAM)
3. LPA(8:0/0:0) + Palmityl-CoA => Coenzyme A + PA(8:0/16:0); catalysed by 1-acyl-sn-glycerol-3-phosphate acyltransferase alpha (AGPAT1)
4. Water + PA(8:0/16:0) => DG(8:0/16:0/0:0) + Phosphate; catalysed by Phosphatidate phosphatase LPIN1 (LPIN1)
5. Tridecanoyl-CoA + DG(8:0/16:0/0:0) => TG(8:0/16:0/13:0) + Coenzyme A; catalysed by Diacylglycerol O-acyltransferase 1 (DGAT1)

Linked pathways
Glycolysis via Dihydroxyacetone phosphate

Proteins
Glycerol-3-phosphate acyltransferase 1, mitochondrial (GPAM, Q9HCL2); Glycerol-3-phosphate dehydrogenase [NAD(+)], cytoplasmic (GPD1, P21695); 1-acyl-sn-glycerol-3-phosphate acyltransferase alpha (AGPAT1, Q99943); Diacylglycerol O-acyltransferase 1 (DGAT1, O75907); Phosphatidate phosphatase LPIN1 (LPIN1, Q14693)

Metabolites
Coenzyme A; DG(8:0/16:0/0:0); Dihydroxyacetone phosphate; Glycerol 3-phosphate; Hydrogen Ion; LPA(8:0/0:0); NAD; NADH; Octanoyl-CoA; PA(8:0/16:0); Palmityl-CoA; Phosphate; TG(8:0/16:0/13:0); Tridecanoyl-CoA; Water

References
PMID 18238778, PMID 21873652, PMID 16214399, PMID 8944226, PMID 24549054, PMID 7772607, PMID 14702039, PMID 17974005

Pathway: De Novo Triacylglycerol Biosynthesis TG(8:0/16:0/13:0) (SMP0026812, PW027687)